# ABC transporters - Sphingobium sp. SYK-6
KEGG pathway ssy02010
Organism: Sphingobium sp. SYK-6 (Prokaryotes > Bacteria > Alphaproteobacteria > Sphingobium)
Projected from a reference pathway through KEGG orthologs, so not all of it need apply to this organism.
Class: Environmental Information Processing > Membrane transport

[Interactions and regulation (reference wiring, genes placed by orthology)]
  Orthophosphate is linked to the complex of pstB + pstA + pstC + pstS (relation type not given).
  Capsular polysaccharide is linked to the complex of SLG_10130 [kpsM] + SLG_10140 [kpsT] + SLG_10120 [kpsE] (relation type not given).
  Molybdate is linked to the complex of SLG_32520 [modC] + modB + modA (relation type not given).
  Lipoprotein is linked to the complex of lolD + SLG_22810 [lolC_E_F] (relation type not given).
  Lipopolysaccharide is linked to the complex of SLG_37950 [lptB] + SLG_01110 [lptG] + SLG_01100 [lptF] (relation type not given).
  Heme is linked to the complex of ccmA + ccmB + ccmC (relation type not given).
  Betaine/Choline/L-Proline is linked to the complex of SLG_09210 [opuA] + SLG_09220 [opuC] (relation type not given).
  Phospholipid is linked to the complex of SLG_38920 [mlaF] + SLG_38910 [mlaE] + SLG_38930 [mlaD] (relation type not given).

[Genes]
  SLG_32520: molybdate ABC transporter ATP-binding protein [K02017; EC 7.3.2.5]
  modB (SLG_32530): molybdate transport system permease protein [K02018]
  modA (SLG_32540): molybdate transport system substrate-binding protein [K02020]
  pstB (SLG_08900): phosphate transport system ATP-binding protein [K02036; EC 7.3.2.1]
  pstC (SLG_08920): phosphate transport system permease protein [K02037]
  pstA (SLG_08910): phosphate transport system permease protein [K02038]
  pstS (SLG_08930): phosphate transport system substrate-binding protein [K02040]
  SLG_38920: phospholipid/cholesterol/gamma-HCH transport system ATP-binding protein [K02065]
  SLG_38910: phospholipid/cholesterol/gamma-HCH transport system permease protein [K02066]
  SLG_38930: phospholipid/cholesterol/gamma-HCH transport system substrate-binding protein [K02067]
  ccmA (SLG_08470): cytochrome c-type biogenesis ATP-binding export protein CcmA [K02193; EC 7.6.2.5]
  ccmB (SLG_08460): heme exporter protein B [K02194]
  ccmC (SLG_16120): heme exporter protein C [K02195]
  SLG_09220: osmoprotectant transport system substrate-binding protein [K05845, K05846]
  SLG_09210: ABC transporter ATP-binding protein [K05847; EC 7.6.2.9]
  SLG_37950: putative ABC transporter ATP-binding protein [K06861; EC 7.5.2.5]
  SLG_01100: lipopolysaccharide export system permease protein [K07091]
  SLG_10130: capsular polysaccharide transport system permease protein [K09688]
  SLG_10140: putative capsule polysaccharide export ATP-binding protein [K09689; EC 7.6.2.12]
  SLG_22810: lipoprotein-releasing system permease protein [K09808]
  lolD (SLG_22800): lipoprotein-releasing system ATP-binding protein [K09810; EC 7.6.2.-]
  SLG_04170: cell division protein [K09811]
  SLG_04180: cell division ATP-binding protein FtsE [K09812]
  SLG_10120: capsular polysaccharide transport system permease protein [K10107]
  SLG_01110: lipopolysaccharide export system permease protein [K11720]
  SLG_10090: putative bacteriocin processing/transport ATP-binding protein [K13409]
  SLG_04550: ABC transporter substrate binding protein precursor [K13893]
  SLG_04560: microcin C transport system permease protein [K13894]
  SLG_04570: microcin C transport system permease protein [K13895]
  SLG_04580: microcin C transport system ATP-binding protein [K13896]
  SLG_02050: ATP-binding cassette, subfamily B, heavy metal transporter [K24821]
